AGORA2 Campylobacter jejuni subsp jejuni ICDCCJ07002: Valine, leucine, and isoleucine metabolism
Organism: Campylobacter jejuni subsp jejuni ICDCCJ07002
23 reactions and 15 genes.

- (R)-2,3-Dihydroxy-3-methylbutanoate -> 3-methyl-2-oxobutanoate + Water in the cytosol. dihydroxy-acid dehydratase (2,3-dihydroxy-3-methylbutanoate) (EC 4.2.1.9), encoded by 1295394.3.957.peg.
- 3-Carboxy-3-hydroxy-4-methylpentanoate + Coenzyme A + proton <-> 3-methyl-2-oxobutanoate + Acetyl-CoA + Water in the cytosol. 3-methyl-2-oxobutanoate synthase (EC 2.3.3.13, 4.1.3.12), encoded by 1295394.3.936.peg.
- 2-Oxoglutarate + L-valine <-> 3-methyl-2-oxobutanoate + L-glutamate in the cytosol. Valine Transaminase (EC 2.6.1.42, 2.6.1.6), encoded by 1295394.3.1201_18.peg.
- 2-Oxoglutarate + L-isoleucine <-> 3-methyl-2-oxopentanoate + L-glutamate in the cytosol. Isoleucine Transaminase (EC 2.6.1.42), encoded by 1295394.3.1201_18.peg.
- 3-methyl-2-oxopentanoate + Coenzyme A + Nicotinamide adenine dinucleotide -> 2-methylbutanoyl-CoA(4-) + Carbon dioxide + Nicotinamide adenine dinucleotide - reduced in the cytosol. 2-oxoisovalerate dehydrogenase (acylating; 3-methyl-2-oxopentanoate) (EC 1.2.1.25), no gene assigned.
- 2-Oxoglutarate + L-leucine <-> 4-methyl-2-oxopentanoate + L-glutamate in the cytosol. Leucine Transaminase (EC 2.6.1.42, 2.6.1.6, 2.6.1.67), encoded by 1295394.3.1201_18.peg.
- 4-methyl-2-oxopentanoate + Coenzyme A + Nicotinamide adenine dinucleotide <-> Carbon dioxide + Isovaleryl-CoA + Nicotinamide adenine dinucleotide - reduced in the cytosol. 2-oxoisovalerate dehydrogenase (acylating; 4-methyl-2-oxopentaoate) (EC 1.2.1.25), no gene assigned.
- D-erythro-3-Methylmalate + Nicotinamide adenine dinucleotide -> 2-Oxobutanoate + Carbon dioxide + Nicotinamide adenine dinucleotide - reduced in the cytosol. (2R,3S)-3-methylmalate:NAD+ oxidoreductase, encoded by 1295394.3.935.peg.
- 2-Oxobutanoate + Hydroxy ethyl Thiamin diphosphate <-> (S)-2-Aceto-2-hydroxybutanoate + Thiamine diphosphate in the cytosol. (S)-2-Aceto-2-hydroxybutanoate pyruvate-lyase (carboxylating) (EC 2.2.1.6), encoded by 1295394.3.1576_7.peg or 1295394.3.1577_6.peg.
- (S)-2-Aceto-2-hydroxybutanoate <-> (R)-3-Hydroxy-3-methyl-2-oxopentanoate in the cytosol. (S)-2-Aceto-2-hydroxybutanoate isomerase (EC 1.1.1.86, 5.4.99.3), encoded by (H840_RS00905 or WP_002852218.1) or (WP_002852218.1 or H840_RS00905).
- (R)-2,3-Dihydroxy-3-methylpentanoate + Nicotinamide adenine dinucleotide phosphate <-> (R)-3-Hydroxy-3-methyl-2-oxopentanoate + proton + Nicotinamide adenine dinucleotide phosphate - reduced in the cytosol. (R)-2,3-Dihydroxy-3-methylpentanoate:NADP+ oxidoreductase (EC 1.1.1.86), encoded by (WP_002852218.1 or H840_RS00905) or (WP_002852218.1 or H840_RS00905).
- (S)-2-Aceto-2-hydroxybutanoate + proton + Nicotinamide adenine dinucleotide phosphate - reduced <-> (R)-2,3-Dihydroxy-3-methylpentanoate + Nicotinamide adenine dinucleotide phosphate in the cytosol. ketol-acid reductoisomerase (2-Acetolactate) (EC 1.1.1.86), encoded by 1295394.3.1522.peg.
- (R)-2,3-Dihydroxy-3-methylpentanoate -> 3-methyl-2-oxopentanoate + Water in the cytosol. Dihydroxy-acid dehydratase (2,3-dihydroxy-3-methylpentanoate) (EC 4.2.1.9), encoded by 1295394.3.957.peg.
- proton + Pyruvate + Thiamine diphosphate -> Carbon dioxide + Hydroxy ethyl Thiamin diphosphate in the cytosol. pyruvatethiamin diphosphate acetaldehydetransferase (EC 2.2.1.6), encoded by (H840_RS00710 and (WP_002852211.1 or H840_RS0108625)) or WP_002855272.1.
- (S)-2-Acetolactate + Thiamine diphosphate <-> Hydroxy ethyl Thiamin diphosphate + Pyruvate in the cytosol. 2-Acetolactate pyruvate-lyase (carboxylating) (EC 2.2.1.6), encoded by 1295394.3.1576_7.peg or 1295394.3.1577_6.peg.
- proton + 2 Pyruvate -> (S)-2-Acetolactate + Carbon dioxide in the cytosol. acetolactate synthase (EC 2.2.1.6), encoded by WP_002855272.1.
- (S)-2-Acetolactate <-> 2-Oxo-3-hydroxyisovalerate in the cytosol. (S)-2-Acetolactate isomerase (EC 5.4.99.3, 1.1.1.86), encoded by 1295394.3.1522.peg.
- (R)-2,3-Dihydroxy-3-methylbutanoate + Nicotinamide adenine dinucleotide phosphate <-> 2-Oxo-3-hydroxyisovalerate + proton + Nicotinamide adenine dinucleotide phosphate - reduced in the cytosol. ketol-acid reductoisomerase (2,3-dihydroxy-3-methylbutanoate) (EC 1.1.1.86), encoded by 1295394.3.1522.peg.
- (R)-2,3-Dihydroxy-3-methylbutanoate + Nicotinamide adenine dinucleotide phosphate <-> (S)-2-Acetolactate + proton + Nicotinamide adenine dinucleotide phosphate - reduced in the cytosol. ketol-acid reductoisomerase (2,3-dihydroxy-3-methylbutanoate) (EC 1.1.1.86), encoded by 1295394.3.1522.peg.
- 3-Carboxy-2-hydroxy-4-methylpentanoate + Nicotinamide adenine dinucleotide <-> 3-Carboxy-4-methyl-2-oxopentanoate + proton + Nicotinamide adenine dinucleotide - reduced in the cytosol. 3-isopropylmalate dehydrogenase (EC 1.1.1.85), encoded by 1295394.3.935.peg.
- 3-Carboxy-4-methyl-2-oxopentanoate + proton -> 4-methyl-2-oxopentanoate + Carbon dioxide in the cytosol. 2-Oxo-4-methyl-3-carboxypentanoate decarboxylation (EC 1.1.1.85), no gene assigned.
- 3-Carboxy-2-hydroxy-4-methylpentanoate <-> 2-Isopropylmaleate + Water in the cytosol. 3-isopropylmalate dehydratase (EC 4.2.1.33), encoded by 1295394.3.933_16.peg or 1295394.3.934_15.peg.
- 2-Isopropylmaleate + Water <-> 3-Carboxy-3-hydroxy-4-methylpentanoate in the cytosol. 2-isopropylmalate hydratase (EC 4.2.1.33), encoded by 1295394.3.933_16.peg or 1295394.3.934_15.peg.